phospholipid biosynthesis CL(15:0cyclo/18:1(9Z)/14:0/18:1(9Z)) (PW001160)

Organism: Escherichia coli K-12 MG1655
Source: ECMDB

Proteins:
1-acyl-sn-glycerol-3-phosphate acyltransferase (plsC, b3018, P26647); Acyl carrier protein (acpP, b1094, P0A6A8); CDP-diacylglycerol--glycerol-3-phosphate 3-phosphatidyltransferase (pgsA, b1912, P0ABF8); CDP-diacylglycerol--serine O-phosphatidyltransferase (pssA, b2585, P23830); Cardiolipin synthase C (clsC, b1046, P75919); Glycerol-3-phosphate acyltransferase (plsB, b4041, P0A7A7); Glycerol-3-phosphate dehydrogenase [NAD(P)+] (gpsA, b3608, P0A6S7); Phosphatidate cytidylyltransferase (cdsA, b0175, P0ABG1); Phosphatidylglycerophosphatase A (pgpA, b0418, P18200); Phosphatidylglycerophosphatase B (pgpB, b1278, P0A924); Phosphatidylserine decarboxylase proenzyme (psd, b4160, P0A8K1)

Metabolites:
CDP-DG(19:1(9Z)/18:1(9Z)); CL(15:0cyclo/18:1(9Z)/14:0/18:1(9Z)); Carbon dioxide; Coenzyme A; Cytidine monophosphate; Cytidine triphosphate; DG(19:1(9Z)/18:1(9Z)/0:0); Dihydroxyacetone phosphate; Ethanolamine; Glycerol 3-phosphate; Hydrogen ion; L-Serine; LPA(18:1(9Z)/0:0); NADP; NADPH; Octadecenoyl-CoA (N-C18:1CoA); PE(15:0cyclo/14:0(3-OH)); PG(18:1(9Z)/18:1(9Z)); PGP(18:1(9Z)/18:1(9Z)); PS(15:0cyclo/14:0(3-OH)); PS(19:iso/18:1(9Z)); Phosphate; Pyrophosphate; Stearoyl-CoA; Water

Reactions of these enzymes among the pathway's metabolites:
1. Dihydroxyacetone phosphate + Hydrogen Ion + NADPH => NADP + Glycerol 3-phosphate; enzyme: Glycerol-3-phosphate dehydrogenase [NAD(P)+] (gpsA)
2. DG(19:1(9Z)/18:1(9Z)/0:0) + Hydrogen Ion + Cytidine triphosphate => Pyrophosphate + CDP-DG(19:1(9Z)/18:1(9Z)); enzyme: Phosphatidate cytidylyltransferase (cdsA)
3. CDP-DG(19:1(9Z)/18:1(9Z)) + Glycerol 3-phosphate => Hydrogen Ion + Cytidine monophosphate + PGP(18:1(9Z)/18:1(9Z)); enzyme: CDP-diacylglycerol--glycerol-3-phosphate 3-phosphatidyltransferase (pgsA)
4. PGP(18:1(9Z)/18:1(9Z)) + Water => Phosphate + PG(18:1(9Z)/18:1(9Z)); enzyme: Phosphatidylglycerophosphatase A (pgpA), Phosphatidylglycerophosphatase B (pgpB)